Reactions with no subsystem in an organism or community that the file does not name (part 5 of 6)
Subsystem of Rhodanobacter (asaldivar93/cobra), a genome-scale metabolic model of an organism or community that the file does not name. It holds 1174 reactions and 2692 genes.

reaction | equation | compartment | EC | gene rule | PMID
_RXN1G_364_Rher | a cis-delta7-3-oxo-C26:1-[acp] + Nicotinamide adenine dinucleotide phosphate - reduced + PROTON cy <=> a cis-delta7-3-hydroxyC26:1-[acp] + Nicotinamide adenine dinucleotide phosphate | cytosol | - | G185E-5667 | -
_RXN1G_420_Rher | a cis-delta7-3-hydroxyC26:1-[acp] <=> a trans-delta2-cis-delta7-C26:2-[acp] + H2O | cytosol | - | G185E-4778 or G185E-4777 | -
_RXN1G_37_Rher | a trans-delta2-cis-delta7-C26:2-[acp] + Nicotinamide adenine dinucleotide - reduced + PROTON cy <=> a cis-delta7-C26:1-[acp] + Nicotinamide adenine dinucleotide | cytosol | - | G185E-5668 | -
_RXN1G_240_Rher | a cis-delta9-3-oxo-C28:1-[acp] + Nicotinamide adenine dinucleotide phosphate - reduced + PROTON cy <=> a cis-delta9-3-hydroxyC28:1-[acp] + Nicotinamide adenine dinucleotide phosphate | cytosol | - | G185E-5667 | -
_RXN1G_266_Rher | a cis-delta9-3-hydroxyC28:1-[acp] <=> a trans-delta2-cis-delta9-C28:2-[acp] + H2O | cytosol | - | G185E-4778 or G185E-4777 | -
_RXN1G_285_Rher | a trans-delta2-cis-delta9-C28:2-[acp] + Nicotinamide adenine dinucleotide - reduced + PROTON cy <=> a cis-delta9-C28:1-[acp] + Nicotinamide adenine dinucleotide | cytosol | - | G185E-5668 | -
_GLUTAMINESYN_RXN_Rher | Ammonia + L-Glutamate + ATP => PROTON cy + L-Glutamine + ADP + Phosphate | cytosol | - | AT5G37600 or AT1G66200 or AT3G17820 or AT5G16570 or AT5G35630 or YPR035W or HS06066 or G-10006 or G-10248 or SYNPCC7942_2156 or SYNPCC7942_2296 or SYNPCC7942_0169 or G-14574 or EG10383 | -
_CARBPSYN_RXN_Rher | 2 ATP + L-Glutamine + Bicarbonate + H2O => 2 ADP + Carbamoyl phosphate + L-Glutamate + 2 PROTON cy + Phosphate | cytosol | - | EG10135 or EG10134 or YOR303W or YJR109C or YJL130C or BSU15510 or BSU15520 or HS01483 or G-297 or G-296 | -
_RXN_14196_Rher | Carbamoyl phosphate + ADP <=> Carbamate + ATP | cytosol | - | G-44130 or G-150 | -
_RXN0_5222_Rher | Carbamate + 2 PROTON cy => Ammonia + CO2 | cytosol | - | G-14985 | -
_PABASYN_RXN_Rher | Chorismate + L-Glutamine <=> 4-amino-4-deoxychorismate + L-Glutamate | cytosol | - | G-58846 or G-12101 or AT2G28880 or G-12529 or EG10682 or EG10683 | -
_ADCLY_RXN_Rher | 4-amino-4-deoxychorismate => PROTON cy + 4-Aminobenzoate + Pyruvate | cytosol | - | G-6741 or AT5G57850 or G-27137 or G-27138 or EG11493 | -
_RXN1G_171_Rher | a trans-delta2-cis-delta5-C24:2-[acp] + Nicotinamide adenine dinucleotide - reduced + PROTON cy <=> a cis-delta5-C24:1-[acp] + Nicotinamide adenine dinucleotide | cytosol | - | G185E-5668 | -
_RXN1G_72_Rher | a cis-delta5-3-oxo-C24:1-[acp] + Nicotinamide adenine dinucleotide phosphate - reduced + PROTON cy <=> a cis-delta5-3-hydroxyC24:1-[acp] + Nicotinamide adenine dinucleotide phosphate | cytosol | - | G185E-5667 | -
_RXN1G_27_Rher | a cis-delta5-3-hydroxyC24:1-[acp] <=> a trans-delta2-cis-delta5-C24:2-[acp] + H2O | cytosol | - | G185E-4778 or G185E-4777 | -
_RXN1G_526_Rher | a trans-tetracos-2-enoyl-[acp] + Nicotinamide adenine dinucleotide - reduced + PROTON cy <=> Lignoceroyl-ACPs + Nicotinamide adenine dinucleotide | cytosol | - | G185E-6762 | -
_RXN1G_508_Rher | 3-oxo-lignoceroyl-ACPs + Nicotinamide adenine dinucleotide phosphate - reduced + PROTON cy <=> R-3-hydroxylignoceroyl-ACPs + Nicotinamide adenine dinucleotide phosphate | cytosol | - | G185E-6762 | -
_RXN1G_517_Rher | R-3-hydroxylignoceroyl-ACPs <=> a trans-tetracos-2-enoyl-[acp] + H2O | cytosol | - | G185E-6762 | -
_RXN1G_499_Rher | Behenoyl-ACPs + Malonyl-CoA + PROTON cy <=> 3-oxo-lignoceroyl-ACPs + CO2 + Coenzyme A | cytosol | - | G185E-6762 | -
_RXN1G_488_Rher | a trans-docos-2-enoyl-[acp] + Nicotinamide adenine dinucleotide - reduced + PROTON cy <=> Behenoyl-ACPs + Nicotinamide adenine dinucleotide | cytosol | - | G185E-6762 | -
_NICONUCADENYLYLTRAN_RXN_Rher | Nicotinate D-ribonucleotide + ATP + PROTON cy <=> Deamino-NAD+ + Diphosphate | cytosol | - | YGR010W or YLR328W or HS10701 or HS08173 or HS08953 or G6350 | -
_NAD_SYNTH_NH3_RXN_Rher | Ammonia + ATP + Deamino-NAD+ => PROTON cy + AMP + Diphosphate + Nicotinamide adenine dinucleotide | cytosol | - | EG10663 | -
_QUINOPRIBOTRANS_RXN_Rher | 2 PROTON cy + 5-Phospho-alpha-D-ribose 1-diphosphate + Quinolinate => CO2 + Nicotinate D-ribonucleotide + Diphosphate | cytosol | - | YFR047C or G-9689 or G-9690 or AT2G01350 or HS02508 or EG11546 | -
_DMBPPRIBOSYLTRANS_RXN_Rher | Nicotinate D-ribonucleotide + 5,6-Dimethylbenzimidazole => N1-(5-Phospho-alpha-D-ribosyl)-5,6-dimethylbenzimidazole + Nicotinate + PROTON cy | cytosol | - | G-10055 or G-10080 or G-44074 or G-44075 | -
_NICOTINATEPRIBOSYLTRANS_RXN_Rher | Nicotinate + 5-Phospho-alpha-D-ribose 1-diphosphate + ATP + H2O => Nicotinate D-ribonucleotide + Diphosphate + ADP + Phosphate | cytosol | - | YOR209C or EG10742 | -
_RIBOFLAVINSYNDEAM_RXN_Rher | PROTON cy + H2O + 2,5-Diamino-6-(ribosylamino)-4-(3H)-pyrimidinone 5'-phosphate <=> 5-Amino-6-(5'-phosphoribosylamino)uracil + Ammonia | cytosol | - | AT4G20960 or G-58287 or EG11321 | -
_RIBOFLAVINSYNREDUC_RXN_Rher | 5-Amino-6-(5'-phosphoribosylamino)uracil + Nicotinamide adenine dinucleotide phosphate - reduced + PROTON cy <=> 5-Amino-6-(5'-phosphoribitylamino)uracil + Nicotinamide adenine dinucleotide phosphate | cytosol | - | G-15493 or G-58287 or EG11321 | -
_RIBOPHOSPHAT_RXN_Rher | 5-Amino-6-(5'-phosphoribitylamino)uracil + H2O => 4-(1-D-Ribitylamino)-5-aminouracil + Phosphate | cytosol | - | BSU04040 or G6442 or EG11202 | -
_LUMAZINESYN_RXN_Rher | 4-(1-D-Ribitylamino)-5-aminouracil + 3,4-dihydroxy-2-butanone 4-phosphate => 6,7-Dimethyl-8-(1-D-ribityl)lumazine + PROTON cy + Phosphate + 2 H2O | cytosol | - | YOL143C or G-11173 or G-11176 or AT2G44050 or EG11322 | -
_RIBOFLAVIN_SYN_RXN_Rher | 2 6,7-Dimethyl-8-(1-D-ribityl)lumazine + PROTON cy => 4-(1-D-Ribitylamino)-5-aminouracil + Riboflavin | cytosol | - | YBR256C or G-11171 or G-11175 or AT2G20690 or EG11406 | -
_RIBOFLAVINKIN_RXN_Rher | Riboflavin + ATP <=> FMN + ADP + PROTON cy | cytosol | - | YDR236C or G-11174 or AT4G21470 or HS05938 or EG11079 | -
_FADSYN_RXN_Rher | FMN + ATP + PROTON cy <=> Flavin adenine dinucleotide oxidized + Diphosphate | cytosol | - | YDL045C or G-11174 or AT4G21470 or HS08520 or G-12754 or EG11079 | -
_FMNREDUCT_RXN_Rher | FMN + Nicotinamide adenine dinucleotide - reduced + 2 PROTON cy <=> Reduced FMN + Nicotinamide adenine dinucleotide | cytosol | - | G-10077 or G-14969 or EG10334 | -
_RXN_8771_Rher | Reduced FMN + O2 <=> 5,6-Dimethylbenzimidazole + D-Erythrose 4-phosphate + 2,4,5,6-pyrimidinetetrol | cytosol | - | G-10023 | -
_DAHPSYN_RXN_Rher | Phosphoenolpyruvate + D-Erythrose 4-phosphate + H2O => 2-Dehydro-3-deoxy-D-arabino-heptonate 7-phosphate + Phosphate | cytosol | - | G-279 or EG10078 or EG10080 or EG10079 | -
_3_DEHYDROQUINATE_SYNTHASE_RXN_Rher | 2-Dehydro-3-deoxy-D-arabino-heptonate 7-phosphate => 3-Dehydroquinate + Phosphate | cytosol | - | EG10074 or YDR127W or G-280 | -
_3_DEHYDROQUINATE_DEHYDRATASE_RXN_Rher | 3-Dehydroquinate <=> H2O + 3-Dehydroshikimate | cytosol | - | G-281 or G-32 or G-11731 or G-11160 or YDR127W or G-11730 or G-11738 or AT3G06350 or EG10076 | -
_27739_RXN_Rher | PROTON cy + Glycerol 3-phosphate + CTP <=> CDPglycerol + Diphosphate | cytosol | - | BSU35740 or G-44668 or G-44685 | -
_PYRROLINECARBREDUCT_RXN_Rher | (2S)-3,4-dihydro-2H-pyrrole-2-carboxylate + Nicotinamide adenine dinucleotide - reduced + 2 PROTON cy => L-Proline + Nicotinamide adenine dinucleotide | cytosol | - | G-319 or G-80522 or HS06848 or YER023W or EG10769 | -
_PROLINE__TRNA_LIGASE_RXN_Rher | TRNA(Pro) + L-Proline + ATP <=> L-Prolyl-tRNA(Pro) + Diphosphate + AMP | cytosol | - | EG10770 | -
_PROLINE_RACEMASE_RXN_Rher | L-Proline => (2R)-pyrrolidine-2-carboxylic acid | cytosol | - | G-9587 | -
_12141_RXN_Rher | (2R)-pyrrolidine-2-carboxylic acid + a PrdC protein with thiol/selenol residues <=> 5-Aminopentanoate + a PrdC protein with a selenide-sulfide bridge | cytosol | - | G-88 or G-320 | -
_BM_Amino_Acids_Rher | 0.000475423 L-Alanine + 0.000225199 L-Arginine + 0.000236767 L-Asparagine + 0.000279267 1-deoxy-1-(N6-lysino)-D-fructose + 4.5895e-05 L-Cysteine + 0.000416293 L-Glutamate + 0.000178292 L-Glutamine + 9.11846e-05 L-Histidine + 0.000469657 Glycine + 0.00024788 L-Isoleucine + 0.000364381 L-Leucine + 0.000263043 L-Lysine + 0.000183731 L-Phenylalanine + 0.000206267 L-Proline + 0.000221448 L-Serine + 0.000253423 L-Threonine + 7.34606e-05 L-Tryptophan + 0.000130224 L-Tyrosine + 0.000350543 L-Valine => Amino_Acids | cytosol | - | - | -
_SPONTPRO_RXN_Rher | L-Glutamate 5-semialdehyde <=> PROTON cy + H2O + (2S)-3,4-dihydro-2H-pyrrole-2-carboxylate | cytosol | - | - | -
_24_DIAMINOPENTANOATE_DEHYDROGENASE_RXN_Rher | (2R,4S)-2,4-diaminopentanoate + H2O + Nicotinamide adenine dinucleotide <=> (2R)-2-amino-4-oxopentanoate + Ammonia + Nicotinamide adenine dinucleotide - reduced + PROTON cy | cytosol | - | G-11571 | -
_AKPTHIOL_RXN_Rher | Coenzyme A + (2R)-2-amino-4-oxopentanoate => Acetyl-CoA + D-Alanine | cytosol | - | G-11572 or G-11573 | -
_RXN0_5055_Rher | Acetyl-CoA + a [carboxyl-carrier protein dimer]-N6-carboxybiotinyl-L-lysine <=> Malonyl-CoA + a [biotin carboxyl-carrier-protein dimer]-N6-biotinyl-L-lysine | cytosol | - | HS05598 or HS01211 or G185E-7559 or G185E-6463 or G-10369 or G-10368 or G-10367 or G-15073 or G-15074 or G-10474 or G-10475 or G-10476 or AT2G38040 or ATCG00500 or EG10217 or EG11647 | -
_BIOTIN_CARBOXYL_RXN_Rher | a [biotin carboxyl-carrier-protein dimer]-N6-biotinyl-L-lysine + Bicarbonate + ATP => Phosphate + a [carboxyl-carrier protein dimer]-N6-carboxybiotinyl-L-lysine + ADP + PROTON cy | cytosol | - | HS05598 or HS01211 or G-10369 or G-10368 or G-10367 or G-15076 or G-10474 or G-10475 or G-10476 or AT5G35360 or EG10276 | -
_RXN_19338_Rher | 2 [corrinoid adenosyltranferase]-cob(II)inamide + Flavin adenine dinucleotide reduced <=> 2 [corrinoid adenosyltranferase]-cob(I)inamide + Flavin adenine dinucleotide oxidized + 2 PROTON cy | cytosol | - | G-10061 or G-11346 | -
_RXN_19343_Rher | 2 ATP + 2 [corrinoid adenosyltranferase]-cob(I)inamide => 2 5'-deoxy-5'-adenosylcobinamide + 2 a + 2 Inorganic triphosphate | cytosol | - | G-10061 or G-11346 | -
_R346_RXN_Rher | 5'-deoxy-5'-adenosylcobinamide + H2O => (2R)-(-)-2-hydroxypropylamine + Adenosyl-cobyric acid | cytosol | - | G-11339 or G-11342 | -
_63110_RXN_Rher | (2R)-(-)-2-hydroxypropylamine + Adenosyl-cobyric acid + ATP => PROTON cy + ADP + Phosphate + 5'-deoxy-5'-adenosylcobinamide | cytosol | - | - | -
_PREPHENATEDEHYDRAT_RXN_Rher | PROTON cy + Prephenate => 2-oxo-3-phenylpropanoate + H2O + CO2 | cytosol | - | G-287 or G-14927 or EG10707 | -
_111264_RXN_Rher | L-Idonate + Nicotinamide adenine dinucleotide <=> 5-Dehydro-D-gluconate + Nicotinamide adenine dinucleotide - reduced + PROTON cy | cytosol | - | G7893 | -
_GLUCONATE_5_DEHYDROGENASE_RXN_Rher | 5-Dehydro-D-gluconate + Nicotinamide adenine dinucleotide - reduced + PROTON cy <=> D-Gluconate + Nicotinamide adenine dinucleotide | cytosol | - | G7892 | -
_GLUCONOKIN_RXN_Rher | ATP + D-Gluconate => PROTON cy + 6-Phospho-D-gluconate + ADP | cytosol | - | HS14230 or EG12629 or EG12152 | -
_6PGLUCONDEHYDROG_RXN_Rher | 6-Phospho-D-gluconate + Nicotinamide adenine dinucleotide => D-Ribulose 5-phosphate + CO2 + Nicotinamide adenine dinucleotide - reduced | cytosol | - | - | -
_R10_RXN_Rher | D-Ribulose 5-phosphate + Formaldehyde => CPD-26 | cytosol | - | G-3184 or G-3185 or G-3201 or G-44608 | -
_R12_RXN_Rher | CPD-26 <=> Beta-D-Fructose 6-phosphate | cytosol | - | G-3202 or G-3203 or G-44608 | -
_MANNPISOM_RXN_Rher | Beta-D-Fructose 6-phosphate <=> D-mannopyranose 6-phosphate | cytosol | - | G-10181 or G-10182 or G-58750 or EG10566 | -
_PHOSMANMUT_RXN_Rher | D-mannopyranose 6-phosphate <=> 1-O-phosphono-alpha-D-mannopyranose | cytosol | - | G-151 or G-10180 or AT2G45790 or G-43921 or EG10162 | -
_SUCROSE_PHOSPHATE_SYNTHASE_RXN_Rher | UDPglucose + Beta-D-Fructose 6-phosphate => 6-O-Phosphonosucrose + UDP + PROTON cy | cytosol | - | G-17675 or G-17674 or G-17673 | -
_ASPDECARBOX_RXN_Rher | PROTON cy + 1-deoxy-1-(N6-lysino)-D-fructose => Beta-Alanine + CO2 | cytosol | - | G-9457 or EG11747 | -
_SAMDECARB_RXN_Rher | (S)-S-adenosyl-L-methionine + PROTON cy => CO2 + S-Adenosylmethioninamine | cytosol | - | G-8991 or HS04667 or YOL052C or EG10962 | -
_SPERMIDINESYN_RXN_Rher | Putrescine + S-Adenosylmethioninamine <=> PROTON cy + Spermidine + 5-Methylthioadenosine | cytosol | - | G-275 or HS04027 or YPR069C or EG10963 | -
_RXN0_5217_Rher | 1,5-Diaminopentane + S-Adenosylmethioninamine <=> PROTON cy + N-3-aminopropyl-1,5-diaminopentane + 5-Methylthioadenosine | cytosol | - | EG10963 | -
_ORNDECARBOX_RXN_Rher | PROTON cy + Ornithine => CO2 + Putrescine | cytosol | - | G-19 or HS03935 or G-11436 or G-11437 or G-11438 or YKL184W or EG10964 or EG10961 | -
_RXN0_3901_Rher | Putrescine + L-Glutamate + ATP <=> PROTON cy + N(5)-(4-aminobutyl)-L-glutamine + ADP + Phosphate | cytosol | - | G6644 | -
_RXN0_3921_Rher | N(5)-(4-aminobutyl)-L-glutamine + H2O + O2 => Gamma-glutamyl-gamma-butyraldehyde + Hydrogen peroxide + Ammonia | cytosol | - | EG11822 | -
_RXN0_3922_Rher | Gamma-glutamyl-gamma-butyraldehyde + Nicotinamide adenine dinucleotide + H2O => Gamma-glutamyl-gamma aminobutyric acid + Nicotinamide adenine dinucleotide - reduced + 2 PROTON cy | cytosol | - | EG10036 | -
_RXN0_3942_Rher | Gamma-glutamyl-gamma aminobutyric acid + H2O => L-Glutamate + 4-Aminobutanoate | cytosol | - | G6645 | -
_CTPSYN_RXN_Rher | ATP + UTP + L-Glutamine + H2O <=> 2 PROTON cy + ADP + Phosphate + CTP + L-Glutamate | cytosol | - | EG10810 or BSU37150 or HS00585 or HS10382 | -
_RXN_12195_Rher | H2O + CTP => PROTON cy + Phosphate + CDP | cytosol | - | HS06064 or G-15527 | -
_CDPREDUCT_RXN_Rher | CDP + Reduced thioredoxin => DCDP + Oxidized thioredoxin + H2O | cytosol | - | G-12120 or G-12124 or G-12125 or HS10398 or HS09541 or AT3G23580 or AT2G21790 or YER070W or YGR180C or YJL026W or EG10661 or EG10660 | -
_1848_RXN_Rher | 3'-Phosphoadenylyl sulfate + Reduced thioredoxin <=> Adenosine 3',5'-bisphosphate + Oxidized thioredoxin + 2 PROTON cy + Sulfite | cytosol | - | YPR167C or EG10189 | -
_325_BISPHOSPHATE_NUCLEOTIDASE_RXN_Rher | Adenosine 3',5'-bisphosphate + H2O => Phosphate + AMP | cytosol | - | EG10043 | -
_THIOREDOXIN_REDUCT_NADPH_RXN_Rher | Oxidized thioredoxin + Nicotinamide adenine dinucleotide phosphate - reduced + PROTON cy => Reduced thioredoxin + Nicotinamide adenine dinucleotide phosphate | cytosol | - | G-195 or G-11627 or EG11032 | -
_UDPREDUCT_RXN_Rher | UDP + Reduced thioredoxin => DUDP + Oxidized thioredoxin + H2O | cytosol | - | HS10398 or HS09541 or AT3G23580 or AT2G21790 or YER070W or YGR180C or YJL026W or EG10661 or EG10660 | -
_ADPREDUCT_RXN_Rher | ADP + Reduced thioredoxin => DADP + Oxidized thioredoxin + H2O | cytosol | - | HS10398 or HS09541 or AT3G23580 or AT2G21790 or YER070W or YGR180C or YJL026W or EG10661 or EG10660 | -
_RXN0_747_Rher | ADP + Reduced-NrdH-Proteins <=> DADP + Oxidized-NrdH-Proteins + H2O | cytosol | - | G-10550 or G-10551 or EG12381 or EG20257 | -
_RXN0_748_Rher | GDP + Reduced-NrdH-Proteins <=> DGDP + Oxidized-NrdH-Proteins + H2O | cytosol | - | G-10550 or G-10551 or EG12381 or EG20257 | -
_GDPREDUCT_RXN_Rher | GDP + Reduced thioredoxin => DGDP + Oxidized thioredoxin + H2O | cytosol | - | HS10398 or HS09541 or AT3G23580 or AT2G21790 or YER070W or YGR180C or YJL026W or EG10661 or EG10660 | -
_N_CARBAMOYLPUTRESCINE_AMIDASE_RXN_Rher | 2 PROTON cy + N-Carbamoylputrescine + H2O => Putrescine + CO2 + Ammonia | cytosol | - | G-1261 or G-37 or G-15133 | -
_ARGDECARBOX_RXN_Rher | PROTON cy + L-Arginine => CO2 + Agmatine | cytosol | - | G-273 or G-7 or G-11428 or G-11429 or G-11430 or G-11431 or G-11432 or G-14582 or G-15131 or HS06971 or EG11501 or EG10959 | -
_AGMATINE_DEIMINASE_RXN_Rher | H2O + Agmatine => Ammonia + N-Carbamoylputrescine | cytosol | - | G-1821 or G-29 or G-15132 | -
_AGMATIN_RXN_Rher | H2O + Agmatine => Urea + Putrescine | cytosol | - | G-274 or HS04051 or EG10960 | -
_PRPPSYN_RXN_Rher | D-Ribose 5-phosphate + ATP <=> PROTON cy + 5-Phospho-alpha-D-ribose 1-diphosphate + AMP | cytosol | - | G-157 or HS07410 or HS02317 or HS11931 or EG10774 | -
_35427_RXN_Rher | 1-{4-[(6S,6aR,7R)-3-amino-6,7-dimethyl-1-oxo-1,2,5,6,6a,7-hexahydro-8H-imidazo[1,5-f]pteridin-10-ium-8-yl]phenyl}-1-deoxy-5-O-(5-O-{[(1S)-1,3-dicarboxypropoxy](hydroxy)phosphoryl}-alpha-D-ribofuranosyl)-D-ribitol + H2O <=> PROTON cy + 5-Formyl-5,6,7,8-tetrahydromethanopterin | cytosol | - | G-353 or G-3061 | -
_RXN_2884_Rher | 5-Formyl-5,6,7,8-tetrahydromethanopterin + H2O => PROTON cy + Formate + 5,6,7,8-tetrahydromethanopterin | cytosol | - | G-3103 or G-3102 or G-3101 or G-3104 | -
_1212_RXN_Rher | Formate + Nicotinamide adenine dinucleotide => CO2 + Nicotinamide adenine dinucleotide - reduced | cytosol | - | G-3266 or G-3262 or G-3261 or G-14998 or G-55053 or G-55054 or AT5G14780 | -
_HOMOSERDEHYDROG_RXN_Rher | L-Aspartate 4-semialdehyde + Nicotinamide adenine dinucleotide - reduced + PROTON cy <=> L-Homoserine + Nicotinamide adenine dinucleotide | cytosol | - | EG10590 or EG10998 | -
_HOMOSERINE_O_ACETYLTRANSFERASE_RXN_Rher | L-Homoserine + Acetyl-CoA <=> O Acetyl L homoserine + Coenzyme A | cytosol | - | YNL277W or G-7084 or G-7144 or G-15490 | -
_ACETYLHOMOSER_CYS_RXN_Rher | O Acetyl L homoserine + Hydrogen sulfide => PROTON cy + L-Homocysteine + Acetate | cytosol | - | YLR303W or G-7085 or G18NG-10215 | -
_URIDINEKIN_RXN_Rher | Uridine + ATP <=> PROTON cy + UMP + ADP | cytosol | - | AT5G40870 or HS05429 or HS07003 or YNR012W or EG11701 | -
_CYTIDEAM2_RXN_Rher | PROTON cy + H2O + Cytidine => Uridine + Ammonia | cytosol | - | AT2G19570 or HS08334 or YLR245C or BSU25300 or EG10137 | -
_URIDINE_NUCLEOSIDASE_RXN_Rher | Uridine + H2O => D-Ribose + Uracil | cytosol | - | AT2G36310 or YDR400W or EG11082 or EG12030 or G6358 | -
_RIBOKIN_RXN_Rher | ATP + D-Ribose <=> D-Ribose 5-phosphate + ADP + PROTON cy | cytosol | - | AT1G17160 or EG10818 | -
_PHOSPHORIBOKINASE_RXN_Rher | D-Ribose 5-phosphate + ATP <=> ADP + 1,5-di-O-phosphonato-alpha-D-ribofuranose + PROTON cy | cytosol | - | - | -
_RXN_15217_Rher | PROTON cy + 2-GDP-(2S,3S,6R)-3-hydroxy-5-amino-6-methyl-3,6-dihydro-2H-pyran <=> 2-GDP-(2S,3S,6R)-3-hydroxy-5-imino-6-methyloxane | cytosol | - | - | -
_RXN_15218_Rher | 2-GDP-(2S,3S,6R)-3-hydroxy-5-imino-6-methyloxane + H2O <=> ACAXSHCRYZSKNE-FFJBUIDMSA-L + Ammonia | cytosol | - | - | -
_RXN_8955_Rher | ACAXSHCRYZSKNE-FFJBUIDMSA-L + Nicotinamide adenine dinucleotide - reduced + PROTON cy <=> GDP-beta-L-colitose + Nicotinamide adenine dinucleotide | cytosol | - | G-10353 | -
_FCLREDUCT_RXN_Rher | GDP-4-dehydro-beta-L-fucose + Nicotinamide adenine dinucleotide phosphate - reduced + PROTON cy <=> GDP-beta-L-fucose + Nicotinamide adenine dinucleotide phosphate | cytosol | - | AT1G73250 or EG11788 | -
_GLUC1PURIDYLTRANS_RXN_Rher | 1-O-phosphono-alpha-D-glucopyranose + UTP + PROTON cy <=> UDPglucose + Diphosphate | cytosol | - | G-146 or AT3G03250 or BSU35670 or G-8664 or HS10006 or MGI:2183447 or AT5G52560 or YKL035W or G-12068 or AT2G35020 or G-43855 or G-44003 or G-44701 or EG11319 | -
_UDPGLUCEPIM_RXN_Rher | HSCJRCZFDFQWRP-ABVWGUQPSA-L <=> UDPglucose | cytosol | - | G-4662 or AT1G12780 or BSU38860 or HS04117 or G-43852 or G-43853 or G185E-7913 or EG10362 | -
_GALACTURIDYLYLTRANS_RXN_Rher | UDPglucose + Alpha-D-Galactose 1-phosphate <=> HSCJRCZFDFQWRP-ABVWGUQPSA-L + 1-O-phosphono-alpha-D-glucopyranose | cytosol | - | G-12067 or HS06274 or EG10366 | -
_GLUCOSE_1_PHOSPHAT_RXN_Rher | H2O + 1-O-phosphono-alpha-D-glucopyranose => Phosphate + D-Glucose | cytosol | - | EG10033 or EG11850 | -
_GLUCOKIN_RXN_Rher | D-Glucose + ATP => D-Glucose 6-phosphate + ADP + PROTON cy | cytosol | - | G-4481 or G-4581 or HS02935 or YCL040W or G-14845 or G-4621 or HS08136 or HS08399 or HS08548 or G-9868 or AT2G19860 or AT4G29130 or EG12957 | -
_GLU6PDEHYDROG_RXN_Rher | D-Glucose 6-phosphate + Nicotinamide adenine dinucleotide phosphate => 6-phospho-D-glucono-1,5-lactone + Nicotinamide adenine dinucleotide phosphate - reduced + PROTON cy | cytosol | - | G-9944 or YNL241C or HS08467 or G-3206 or EG11221 | -
_6PGLUCONOLACT_RXN_Rher | 6-phospho-D-glucono-1,5-lactone + H2O => PROTON cy + 6-Phospho-D-gluconate | cytosol | - | AT5G24400 or HS05370 or HS00614 or G6397 | -
_RXN_3341_Rher | 6-Phospho-D-gluconate + Nicotinamide adenine dinucleotide => D-Ribulose 5-phosphate + CO2 + Nicotinamide adenine dinucleotide - reduced | cytosol | - | G-3221 or G-9942 | -
_DIOHBUTANONEPSYN_RXN_Rher | D-Ribulose 5-phosphate => PROTON cy + Formate + 3,4-dihydroxy-2-butanone 4-phosphate | cytosol | - | G-11172 or G-11178 or AT5G64300 or EG10465 | -
_LYSDECARBOX_RXN_Rher | L-Lysine + PROTON cy => 1,5-Diaminopentane + CO2 | cytosol | - | G-9554 or SCO2782 or G-11637 or G-11647 or G6094 or EG10131 | -
_RXN_2841_Rher | Mma + 2 Oxidized-Amicyanins + H2O <=> Ammonia + Formaldehyde + 2 PROTON cy + 2 Reduced amicyanin | cytosol | - | G-2962 or G-2961 or G-2966 or G-2965 or G-2968 or G-2967 or G-2970 or G-2969 | -
_RXN_2961_Rher | Formaldehyde + Reduced glutathione <=> Hydroxymethylglutathione | cytosol | - | G-3142 | -
_RXN_2962_Rher | Hydroxymethylglutathione + Nicotinamide adenine dinucleotide => S-Formylglutathione + Nicotinamide adenine dinucleotide - reduced + PROTON cy | cytosol | - | G-3141 or G-3121 or YDL168W or HS10601 or EG50010 | -
_S_FORMYLGLUTATHIONE_HYDROLASE_RXN_Rher | S-Formylglutathione + H2O => PROTON cy + Formate + Reduced glutathione | cytosol | - | G-3143 or EG12026 or G6208 | -
_GLYOXI_RXN_Rher | Methylglyoxal + Reduced glutathione => (R)-S-Lactoylglutathione | cytosol | - | YML004C or G-9881 or G6891 | -
_GLYOXII_RXN_Rher | (R)-S-Lactoylglutathione + H2O => PROTON cy + Reduced glutathione + D-Lactate | cytosol | - | YDR272W or EG12026 or G6475 or G6099 | -
_GLUTATHIONE_SYN_RXN_Rher | Glycine + Gamma-L-Glutamyl-L-cysteine + ATP <=> Reduced glutathione + ADP + Phosphate + PROTON cy | cytosol | - | HS02174 or G-7662 or AT5G27380 or G-63035 or EG10419 | -
_ADENYLYLSULFKIN_RXN_Rher | Adenosine 5'-phosphosulfate + ATP <=> PROTON cy + 3'-Phosphoadenylyl sulfate + ADP | cytosol | - | YKL001C or AT2G14750 or AT4G39940 or HS07544 or HS06566 or EG10185 | -
_SULFATE_ADENYLYLTRANS_RXN_Rher | PROTON cy + Sulfate + ATP => Adenosine 5'-phosphosulfate + Diphosphate | cytosol | - | YJR010W or AT3G22890 or AT4G14680 or AT5G43780 or AT1G19920 or G-9568 or G-9596 or G-12367 or G-12420 or G-12421 or HS07544 or HS06566 or G-18001 or G-18002 or EG10194 or EG10186 | -
_ASNSYNA_RXN_Rher | ATP + 1-deoxy-1-(N6-lysino)-D-fructose + Ammonia <=> Diphosphate + AMP + L-Asparagine + PROTON cy | cytosol | - | EG10092 or EG10091 | -
_ASPARAGINE__TRNA_LIGASE_RXN_Rher | TRNA(Asn) + L-Asparagine + ATP <=> L-Asparaginyl-tRNA(Asn) + Diphosphate + AMP | cytosol | - | G-10743 or EG10094 | -
_UGD_RXN_Rher | UDPglucose + 2 Nicotinamide adenine dinucleotide + H2O <=> 2 Nicotinamide adenine dinucleotide - reduced + 3 PROTON cy + UDP-D-glucuronate | cytosol | - | G-8608 or MGI:1306785 or G-17652 or G-44002 or BSU35580 or G7091 | -
_RXN_8632_Rher | Acetol + Nicotinamide adenine dinucleotide - reduced + PROTON cy <=> (S)-Propane-1,2-diol + Nicotinamide adenine dinucleotide | cytosol | - | HS01502 or EG11904 | -
_PROPANEDIOL_DEHYDRATASE_RXN_Rher | (S)-Propane-1,2-diol => Propanal + H2O | cytosol | - | G-80415 or STM2040 or STM2041 or STM2042 | -
_RXN_12736_Rher | Propanal + Coenzyme A + Nicotinamide adenine dinucleotide => Propanoyl-CoA + Nicotinamide adenine dinucleotide - reduced + PROTON cy | cytosol | - | G-14733 or G-14749 or G185E-7812 or STM2051 | -
_PTAALT_RXN_Rher | Propanoyl-CoA + Phosphate <=> Propanoyl phosphate + Coenzyme A | cytosol | - | STM2047 or EG20173 | -
_PROPKIN_RXN_Rher | ADP + Propanoyl phosphate => ATP + CH3-CH2-COO(-) | cytosol | - | STM2057 or EG10027 or EG11172 | -
_PROPIONYL_COA_CARBOXY_RXN_Rher | ATP + Propanoyl-CoA + Bicarbonate => PROTON cy + (S)-Methylmalonyl-CoA + Phosphate + ADP | cytosol | - | G-6602 or G-6601 or G-10361 or G-10360 or G-10369 or G-10368 or G-10367 or G-10474 or G-10475 or G-10476 or G-12553 or G-15070 or G-15071 or HS03736 or HS10893 | -
_RXN0_4281_Rher | PROTON cy + Methylglyoxal + Nicotinamide adenine dinucleotide phosphate - reduced <=> Acetol + Nicotinamide adenine dinucleotide phosphate | cytosol | - | HS01502 or AT1G54870 or AT3G04000 or AT2G24190 or AT2G37770 or AT2G37760 or EG11648 or G7564 or G7558 or G7565 or G6967 | -
_BENZOATE_12_DIOXYGENASE_RXN_Rher | Benzoate + Nicotinamide adenine dinucleotide - reduced + PROTON cy + O2 => Cis-1,2-Dihydroxycyclohexa-3,5-diene-1-carboxylate + Nicotinamide adenine dinucleotide | cytosol | - | G-2083 or G-2081 or G-2082 or G-10986 or G-10984 or G-10985 | -
_13125_RXN_Rher | Cis-1,2-Dihydroxycyclohexa-3,5-diene-1-carboxylate + Nicotinamide adenine dinucleotide => Catechol + CO2 + Nicotinamide adenine dinucleotide - reduced | cytosol | - | G-2084 or G-10983 | -
_CATECHOL_23_DIOXYGENASE_RXN_Rher | Catechol + O2 => 2-Hydroxymuconate semialdehyde + PROTON cy | cytosol | - | G-2481 | -
_RXN_8527_Rher | 2-Hydroxymuconate semialdehyde + H2O + Nicotinamide adenine dinucleotide => 2-Hydroxymuconate + Nicotinamide adenine dinucleotide - reduced + 2 PROTON cy | cytosol | - | G-2482 or G-11543 | -
_XYLULOKIN_RXN_Rher | D-Xylulose + ATP <=> PROTON cy + D-Xylulose 5-phosphate + ADP | cytosol | - | G-9444 or G-9446 or G-9448 or G-10036 or G-10081 or EG11075 | -
_PYRAMKIN_RXN_Rher | ATP + Pyridoxamine <=> PROTON cy + ADP + Pyridoxamine 5'-phosphate | cytosol | - | G3O-10 or HS08466 or G7259 | -
_PHOSPHASERDECARB_RXN_Rher | Phosphatidylserine + PROTON cy <=> L-1-PHOSPHATIDYL-ETHANOLAMINE + CO2 | cytosol | - | HS01985 or AT5G57190 or AT4G25970 or AT4G16700 or EG10775 | -
_PHOSPHASERSYN_RXN_Rher | CDP-diacylglycerol(2-) + L-Serine <=> CMP + Phosphatidylserine + PROTON cy | cytosol | - | G-9858 or G-11081 or EG10781 | -
_R231_RXN_Rher | PROTON cy + 3spyr => 2-sulfoacetaldehyde + CO2 | cytosol | - | G-1626 or G-1625 or G-12226 or G-12227 or G-12233 | -
_41181_RXN_Rher | L-Threonine O-3-phosphate + PROTON cy => D-1-Aminopropan-2-ol O-phosphate + CO2 | cytosol | - | G-9854 or G-500 or G-80556 | -
_RXN_8626_Rher | L-Threonine + ATP <=> L-Threonine O-3-phosphate + ADP + PROTON cy | cytosol | - | G-80557 or G-80556 or G-10070 | -
_SULFITE_REDUCT_RXN_Rher | 3 Nicotinamide adenine dinucleotide phosphate - reduced + 5 PROTON cy + Sulfite <=> Hydrogen sulfide + 3 Nicotinamide adenine dinucleotide phosphate + 3 H2O | cytosol | - | YJR137C or YFR030W or EG10190 or EG10191 | -
_ACSERLY_RXN_Rher | O-Acetyl-L-serine + Hydrogen sulfide => L-Cysteine + Acetate + PROTON cy | cytosol | - | AT4G14880 or AT2G43750 or AT3G59760 or G-16008 or G-58359 or EG10193 or EG10192 | -
_CYSTEINE__TRNA_LIGASE_RXN_Rher | TRNA(Cys) + L-Cysteine + ATP <=> L-Cysteinyl-tRNA(Cys) + Diphosphate + AMP | cytosol | - | EG10196 | -
_GLUTCYSLIG_RXN_Rher | L-Glutamate + L-Cysteine + ATP <=> Gamma-L-Glutamyl-L-cysteine + ADP + Phosphate + PROTON cy | cytosol | - | G-7664 or G-7663 or HS00434 or HS00071 or AT4G23100 or G-14594 or G-15982 or G-63034 or EG10418 | -
_NAD_KIN_RXN_Rher | Nicotinamide adenine dinucleotide + ATP <=> PROTON cy + Nicotinamide adenine dinucleotide phosphate + ADP | cytosol | - | AT3G21070 or AT1G21640 or G3O-31684 or G3O-30162 or G3O-34081 or HS00233 or EG12192 | -
_2771_RXN_Rher | PROTON cy + NMN + ATP <=> Nicotinamide adenine dinucleotide + Diphosphate | cytosol | - | G-6301 or G-6302 or G-9458 or YLR328W or YGR010W or HS10701 or HS08173 or HS08953 or EG11335 | -
_RXN_15741_Rher | (1S)-1,4-anhydro-1-(4-hydroxyphenyl)-5-O-phosphonato-D-ribitol + 1-deoxy-1-(N6-lysino)-D-fructose + ATP <=> 4-(beta-D-ribofuranosyl)-N-succinylaminobenzene 5'-phosphate + ADP + Phosphate + 2 PROTON cy | cytosol | - | G-34505 | -
_RXN_15742_Rher | 4-(beta-D-ribofuranosyl)-N-succinylaminobenzene 5'-phosphate <=> (1S)-1-(4-aminophenyl)-1,4-anhydro-5-O-phosphonato-D-ribitol + Fumarate | cytosol | - | G-34506 | -
_RXN_15734_Rher | (1S)-1-(4-aminophenyl)-1,4-anhydro-5-O-phosphonato-D-ribitol + CPD-16954 => CPD-16955 + Diphosphate | cytosol | - | G-11141 | -
_RXN_10010_Rher | CPD-16955 + A(H2) <=> CPD-10767 + A | cytosol | - | - | -
_RXN_15555_Rher | 7,8-dihydromethanopterin + A(H2) <=> 5,6,7,8-tetrahydromethanopterin + A | cytosol | - | G-27163 | -
_RXN_2882_Rher | Formaldehyde + 5,6,7,8-tetrahydromethanopterin => 1-{4-[(6S,6aR,7R)-3-amino-6,7-dimethyl-1-oxo-1,2,5,6,6a,7-hexahydroimidazo[1,5-f]pteridin-8(9H)-yl]phenyl}-1-deoxy-5-O-(5-O-{[(1S)-1,3-dicarboxypropoxy](hydroxy)phosphoryl}-alpha-D-ribofuranosyl)-D-ribitol + H2O | cytosol | - | G-3041 | -
_RXN_2883_Rher | 1-{4-[(6S,6aR,7R)-3-amino-6,7-dimethyl-1-oxo-1,2,5,6,6a,7-hexahydroimidazo[1,5-f]pteridin-8(9H)-yl]phenyl}-1-deoxy-5-O-(5-O-{[(1S)-1,3-dicarboxypropoxy](hydroxy)phosphoryl}-alpha-D-ribofuranosyl)-D-ribitol + Nicotinamide adenine dinucleotide <=> 1-{4-[(6S,6aR,7R)-3-amino-6,7-dimethyl-1-oxo-1,2,5,6,6a,7-hexahydro-8H-imidazo[1,5-f]pteridin-10-ium-8-yl]phenyl}-1-deoxy-5-O-(5-O-{[(1S)-1,3-dicarboxypropoxy](hydroxy)phosphoryl}-alpha-D-ribofuranosyl)-D-ribitol + Nicotinamide adenine dinucleotide - reduced | cytosol | - | G-3001 or G-3082 or G-3105 | -
_RXN_11103_Rher | ATP + L-Glutamate + 5,6,7,8-tetrahydromethanopterin => PROTON cy + Tetrahydrosarcinapterin + ADP + Phosphate | cytosol | - | G-11705 | -
_RXN_15733_Rher | 2-amino-6-[1-hydroxyethyl]-7-methyl-7,8-dihydropterin + ATP <=> CPD-16954 + AMP + PROTON cy | cytosol | - | G-15929 | -
_RXN_8124_Rher | 4-Hydroxybenzoate + 5-Phospho-alpha-D-ribose 1-diphosphate + PROTON cy <=> (1S)-1,4-anhydro-1-(4-hydroxyphenyl)-5-O-phosphonato-D-ribitol + CO2 + Diphosphate | cytosol | - | G-11117 | -
_THREOSPON_RXN_Rher | L-2-Amino-3-oxobutanoate + PROTON cy => Aminoacetone + CO2 | cytosol | - | - | -
_AMACETOXID_RXN_Rher | Aminoacetone + H2O + O2 => Methylglyoxal + Ammonia + Hydrogen peroxide | cytosol | - | EG13139 | -
_THREODEHYD_RXN_Rher | L-Threonine + Nicotinamide adenine dinucleotide <=> L-2-Amino-3-oxobutanoate + Nicotinamide adenine dinucleotide - reduced + PROTON cy | cytosol | - | EG12293 or EG10993 | -
_FLAVONADPREDUCT_RXN_Rher | Nicotinamide adenine dinucleotide phosphate + Flavodoxin (reduced) - obsolete <=> Flavodoxin (oxidized) - obsolete + Nicotinamide adenine dinucleotide phosphate - reduced + PROTON cy | cytosol | - | SYNPCC7942_0978 or EG10628 | -
_SORBDEG_PWY_Rher | D-Sorbitol 6-phosphate + Nicotinamide adenine dinucleotide <=> Beta-D-Fructose 6-phosphate + Nicotinamide adenine dinucleotide - reduced + PROTON cy | cytosol | - | G-134 or G-9972 or EG10971 | -
_RXN_8506_Rher | Nicotinamide adenine dinucleotide + Flavin adenine dinucleotide reduced <=> Flavin adenine dinucleotide oxidized + Nicotinamide adenine dinucleotide - reduced + 2 PROTON cy | cytosol | - | G-11234 or G-11526 or G-80420 or G-80421 or G-80422 or EG10334 | -
_RXN0_5224_Rher | Bicarbonate + PROTON cy <=> CO2 + H2O | cytosol | - | G-11111 or AT3G01500 or G-43870 or G-43871 or HS05785 or TX72_RS11470 or TX72_RS09430 or TX72_RS01030 or TX72_RS11455 or TX72_RS11460 or TX72_RS11590 or TX72_RS11465 or TX72_RS01040 or TX72_RS01035 or TX72_RS07640 or TX72_RS11390 or TX72_RS10380 or TX72_RS11185 or TX72_RS08620 or TX72_RS08625 or TX72_RS08615 or EG10176 or EG12319 | -
_UREIDOGLYCOLATE_HYDROLASE_RXN_Rher | 2 PROTON cy + H2O + (-)-Ureidoglycolate => 2 Ammonia + CO2 + Glyoxylate | cytosol | - | AT5G43600 | -
_RXN_9660_Rher | Trans-Dec-2-enoyl-[acyl-carrier protein] + Nicotinamide adenine dinucleotide - reduced + PROTON cy <=> Decanoyl-ACP (n-C10:0ACP) + Nicotinamide adenine dinucleotide | cytosol | - | G-10792 or G185E-6762 or EG11528 | -
_RXN_15264_Rher | (S)-S-adenosyl-L-methionine + 3-[(1-carboxylatovinyl)oxy]benzoate + H2O <=> 3-{3-[(2R,3S,4R,5R)-5-(6-amino-9H-purin-9-yl)-3,4-dihydroxytetrahydrofuran-2-yl]propanoyl}benzoic acid + L-Methionine + Bicarbonate + PROTON cy | cytosol | - | G-17947 | -
_RXN_12346_Rher | 3-{3-[(2R,3S,4R,5R)-5-(6-amino-9H-purin-9-yl)-3,4-dihydroxytetrahydrofuran-2-yl]propanoyl}benzoic acid + H2O => De-hypoxanthine futalosine + Adenine | cytosol | - | G-12800 or G-44284 or HP0089 | -
_RXN_10620_Rher | (S)-S-adenosyl-L-methionine + De-hypoxanthine futalosine <=> Cyclic de-hypoxanthine futalosine + L-Methionine + 5'-Deoxyadenosine + PROTON cy | cytosol | - | G-11331 or G-17732 or G-17740 or G-17741 or G-17744 | -
_RXN_10622_Rher | Cyclic de-hypoxanthine futalosine <=> 1,4-dihydroxy-6-naphthoate + entidad molecular | cytosol | - | G-11333 or G-17742 | -
_RXN_10623_Rher | PROTON cy + All-trans-Octaprenyl diphosphate + 1,4-dihydroxy-6-naphthoate => 2-Demethylmenaquinol 8 + Diphosphate + CO2 | cytosol | - | - | -
_RXN_13202_Rher | Ammonia + 2 ATP + Bicarbonate => 2 ADP + Carbamoyl phosphate + 2 PROTON cy + Phosphate | cytosol | - | HS00415 | -
_RXN_10011_Rher | CPD-10767 + H2O => CPD-10768 + Phosphate | cytosol | - | - | -
_RXN_10012_Rher | CPD-10768 + 5-Phospho-alpha-D-ribose 1-diphosphate <=> CPD-10770 + Diphosphate | cytosol | - | - | -
_RXN_10013_Rher | CPD-10770 + ATP <=> CPD-10771 + AMP | cytosol | - | - | -
_RXN_10014_Rher | CPD-10771 + (S)-2-Hydroxyglutarate <=> 7,8-dihydromethanopterin + Diphosphate | cytosol | - | - | -
_RXN_12588_Rher | Unsulfurated-Sulfur-Acceptors + L-Cysteine => L-Alanine + S-sulfanyl-[sulfur acceptor] | cytosol | - | G6906 or G3O-29283 or BSU29590 or HS01304 or G7325 | -
_PMPOXI_RXN_Rher | O2 + H2O + Pyridoxamine 5'-phosphate => Ammonia + Hydrogen peroxide + Pyridoxal 5'-phosphate | cytosol | - | G-15540 or YBR035C or HS03105 or EG11487 | -
_PHOSPHOKETOLASE_RXN_Rher | Phosphate + D-Xylulose 5-phosphate => H2O + Glyceraldehyde 3-phosphate + Acetyl phosphate | cytosol | - | G-9941 or G-9717 or G-9716 | -
_3719_RXN_Rher | 2-Hydroxymuconate semialdehyde + H2O => (2Z)-2-hydroxypenta-2,4-dienoic acid + Formate + PROTON cy | cytosol | - | G-9776 | -
_UDP_GLUCURONATE_4_EPIMERASE_RXN_Rher | UDP-D-glucuronate <=> UDPgalacturonate | cytosol | - | AT2G45310 or G-17651 | -
_FORMALDEHYDE_DEHYDROGENASE_RXN_Rher | Formaldehyde + Nicotinamide adenine dinucleotide + H2O => Formate + Nicotinamide adenine dinucleotide - reduced + 2 PROTON cy | cytosol | - | G-3161 or G18NG-12413 | -
_PGLUCONDEHYDRAT_RXN_Rher | 6-Phospho-D-gluconate => 2-Dehydro-3-deoxy-D-gluconate 6-phosphate + H2O | cytosol | - | EG10257 | -
_RXN_9952_Rher | 6-Phospho-D-gluconate + Nicotinamide adenine dinucleotide phosphate => D-Ribulose 5-phosphate + CO2 + Nicotinamide adenine dinucleotide phosphate - reduced | cytosol | - | G-5301 or HS06949 or EG10411 | -
_URACIL_PRIBOSYLTRANS_RXN_Rher | 5-Phospho-alpha-D-ribose 1-diphosphate + Uracil => Diphosphate + UMP | cytosol | - | YHR128W or AT3G53900 or EG11332 | -
_RXN_12002_Rher | ATP + UMP <=> ADP + UDP | cytosol | - | HS08663 or AT5G26667 or YKL024C or EG11539 | -
_HOMOSERKIN_RXN_Rher | L-Homoserine + ATP => PROTON cy + O-Phospho-L-homoserine + ADP | cytosol | - | G-80660 or G-1361 or G-11197 or EG10999 | -
_THRESYN_RXN_Rher | O-Phospho-L-homoserine + H2O => Phosphate + L-Threonine | cytosol | - | G-11198 or EG11000 | -
_RXN_15122_Rher | L-Threonine => (2Z)-2-aminobut-2-enoic acid + H2O + PROTON cy | cytosol | - | HS05952 or HS06616 or EG10990 or EG10493 | -
_RXN_15121_Rher | (2Z)-2-aminobut-2-enoic acid => 2-iminiobutanoate | cytosol | - | HS05952 or HS06616 or EG10990 or EG10493 or G-44600 or G-6564 or YAL012W or EG10582 or HS04050 | -
_THREONINE__TRNA_LIGASE_RXN_Rher | TRNA(Thr) + L-Threonine + ATP <=> L-Threonyl-tRNA(Thr) + Diphosphate + AMP | cytosol | - | EG11001 | -
_ATPPHOSPHORIBOSYLTRANS_RXN_Rher | ATP + 5-Phospho-alpha-D-ribose 1-diphosphate => 1-(5-Phosphoribosyl)-ATP + Diphosphate | cytosol | - | G-216 or AT1G58080 or AT1G09795 or EG10449 | -
_OROPRIBTRANS_RXN_Rher | 5-Phospho-alpha-D-ribose 1-diphosphate + Orotate <=> Orotidine 5'-phosphate + Diphosphate | cytosol | - | AT3G54470 or BSU15560 or YML106W or YMR271C or EG10808 | -
_PRPPAMIDOTRANS_RXN_Rher | 5-Phospho-alpha-D-ribose 1-diphosphate + L-Glutamine + H2O => 5-Phospho-beta-D-ribosylamine + Diphosphate + L-Glutamate | cytosol | - | YMR300C or HS05157 or EG10794 | -
_RXN_8954_Rher | GDP-4-dehydro-6-deoxy-D-mannose + L-Glutamate => 2-GDP-(2S,3S,6R)-3-hydroxy-5-amino-6-methyl-3,6-dihydro-2H-pyran + 2-Oxoglutarate + H2O + PROTON cy | cytosol | - | G-10352 | -
_CDPKIN_RXN_Rher | CDP + ATP => CTP + ADP | cytosol | - | HS04463 or HS00300 or AT4G09320 or YKL067W or EG10650 or EG10032 | -
_BM_RNA_Rher | 4.13333e-05 ATP + 6.75257e-05 UTP + 6.78765e-05 CTP + 8.75243e-05 GTP => RNA | cytosol | - | - | -